AGORA2 Staphylococcus epidermidis BVS058A4: Nucleotide salvage pathway
Organism: Staphylococcus epidermidis BVS058A4
4 reactions and 7 genes.

1. Adenine Phosphoribosyltransferase, EC 2.4.2.7, 2.4.2.8
   Adenine + 5-Phospho-alpha-D-ribose 1-diphosphate => AMP + Diphosphate  (cytosol)
   Genes: WP_002476881.1 or HMPREF9281_RS07505

2. Guanine Phosphoribosyltransferase, EC 2.4.2.22, 2.4.2.7, 2.4.2.8
   Guanine + 5-Phospho-alpha-D-ribose 1-diphosphate => GMP + Diphosphate  (cytosol)
   Genes: hpt or HMPREF9281_RS01005

3. Hypoxanthine Phosphoribosyltransferase (Hypoxanthine), EC 2.4.2.8
   Hypoxanthine + 5-Phospho-alpha-D-ribose 1-diphosphate => IMP + Diphosphate  (cytosol)
   Genes: hpt or HMPREF9281_RS01005

4. uracil phosphoribosyltransferase, EC 2.4.2.9
   5-Phospho-alpha-D-ribose 1-diphosphate + uracil => Diphosphate + UMP  (cytosol)
   Genes: (HMPREF9281_RS01275 or upp or HMPREF9281_RS09565) and HMPREF9281_RS09565

Genes: WP_002476881.1, HMPREF9281_RS07505, hpt, HMPREF9281_RS01005, HMPREF9281_RS01275, upp, HMPREF9281_RS09565